Pathway: Chloroalkane and chloroalkene degradation - Thalassolituus oleivorans R6-15
KEGG pathway tor00625
Organism: Thalassolituus oleivorans R6-15 (Prokaryotes > Bacteria > other Gammaproteobacteria > Thalassolituus)
Genes are placed on KEGG's reference pathway by orthology. The organism may not use every step.
Class: Metabolism > Xenobiotics biodegradation and metabolism

## Reactions
Chloroacetaldehyde => Chloroacetic acid. Chloroacetaldehyde + NAD+ + H2O <=> Chloroacetic acid + NADH + H+ (R05286, EC 1.2.1.3). Catalysed by aldehyde dehydrogenase (NAD+): R615_10400.
trans-3-Chloro-2-propene-1-ol => trans-3-Chloroallyl aldehyde. trans-3-Chloro-2-propene-1-ol + NAD+ <=> trans-3-Chloroallyl aldehyde + NADH + H+ (R05233, EC 1.1.1.1). Catalysed by S-(hydroxymethyl)glutathione dehydrogenase / alcohol dehydrogenase: R615_02545.
trans-3-Chloroallyl aldehyde => trans-3-Chloroacrylic acid. trans-3-Chloroallyl aldehyde + H2O <=> trans-3-Chloroacrylic acid + 2 H+ (R05237, EC 1.2.1.3). Catalysed by aldehyde dehydrogenase (NAD+): R615_10400.
cis-3-Chloro-2-propene-1-ol => cis-3-Chloroallyl aldehyde. cis-3-Chloro-2-propene-1-ol + NAD+ <=> cis-3-Chloroallyl aldehyde + NADH + H+ (R05234, EC 1.1.1.1). Catalysed by S-(hydroxymethyl)glutathione dehydrogenase / alcohol dehydrogenase: R615_02545.
cis-3-Chloroallyl aldehyde => cis-3-Chloroacrylic acid. cis-3-Chloroallyl aldehyde + H2O <=> cis-3-Chloroacrylic acid + 2 H+ (R05238, EC 1.2.1.3). Catalysed by aldehyde dehydrogenase (NAD+): R615_10400.
